Cysteine and methionine metabolism in Burkholderia mallei (strain ATCC 23344)
Subsystem of Path2Models BMID000000141573, a genome-scale metabolic model of Burkholderia mallei (strain ATCC 23344). It holds 31 reactions and 23 genes.
The model assigns no subsystems; reactions are grouped by the KEGG pathway of their KEGG reaction, so a group may be only a fragment of its pathway. Arrows are two-way because the pipeline did not curate directions.

1. L-serine hydro-lyase (adding homocysteine; L-cystathionine-forming), EC 4.2.1.22
   H2O + L-cystathionine dizwitterion ⇌ homocysteine zwitterion + L-serine  (intracellular)
   Genes: BMA1621

2. O4-succinyl-L-homoserine:hydrogen sulfide S-(3-amino-3-carboxypropyl)transferase, EC 2.5.1.-, 2.5.1.48, 4.2.99.9
   O-succinyl-L-homoserinate(1-) + hydrogen sulfide ⇌ homocysteine zwitterion + succinate(2-)  (intracellular)
   Genes: BMAA1713

3. L-cystathionine L-homocysteine-lyase (deaminating; pyruvate-forming), EC 4.4.1.8
   H2O + L-cystathionine dizwitterion ⇌ homocysteine zwitterion + NH4(+) + pyruvate  (intracellular)
   Genes: BMA1314

4. 5-Methyltetrahydropteroyltri-L-glutamate:L-homocysteine S-methyltransferase, EC 2.1.1.14
   homocysteine zwitterion + 5-methyltetrahydropteroyltri-L-glutamate(4-) ⇌ tetrahydropteroyltri-L-glutamate(4-) + L-methionine zwitterion  (intracellular)
   Genes: BMA0467

5. R07396, EC 2.6.1.2, 2.6.1.42, 2.6.1.5, 2.6.1.57, 2.6.1.6, 2.6.1.73
   4-methylthio-2-oxobutanoate + L-glutamate ⇌ 2-oxoglutarate + L-methionine zwitterion  (intracellular)
   Genes: BMAA0667 or BMAA0879

6. ATP:L-methionine S-adenosyltransferase, EC 2.5.1.6
   H2O + ATP + L-methionine zwitterion ⇌ diphosphate(3-) + S-adenosyl-L-methionine + phosphate  (intracellular)
   Genes: BMA3262

7. S-Adenosyl-L-methionine:L-homocysteine S-methyltransferase, EC 2.1.1.-, 2.1.1.10
   H(+) + S-adenosyl-L-homocysteine + L-methionine zwitterion ⇌ homocysteine zwitterion + S-adenosyl-L-methionine  (intracellular)
   Genes: BMA0467

8. S-Adenosyl-L-homocysteine hydrolase, EC 3.3.1.1
   S-adenosyl-L-homocysteine + H2O ⇌ homocysteine zwitterion + adenosine  (intracellular)
   Genes: BMA2842

9. O-acetyl-L-homoserine:hydrogen sulfide S-(3-amino-3-carboxypropyl)transferase, EC 2.5.1.49, 4.2.99.10, 4.2.99.8
   O-acetyl-L-homoserine zwitterion + hydrogen sulfide ⇌ homocysteine zwitterion + acetate  (intracellular)
   Genes: BMAA1890

10. O3-acetyl-L-serine:hydrogen-sulfide 2-amino-2-carboxyethyltransferase, EC 2.5.1.47, 2.5.1.49, 2.5.1.65, 4.2.99.8
   acetate + L-cysteine zwitterion ⇌ O-acetyl-L-serine zwitterion + hydrogen sulfide  (intracellular)
   Genes: BMA0418 or BMA1621

11. acetyl-CoA:L-serine O-acetyltransferase, EC 2.3.1.30
   CoA + O-acetyl-L-serine zwitterion ⇌ acetyl-CoA(4-) + L-serine  (intracellular)
   Genes: BMA1662 or BMAA0041 or BMAA0930

12. Acetyl-CoA:L-homoserine O-acetyltransferase, EC 2.3.1.31
   CoA + O-acetyl-L-homoserine zwitterion ⇌ acetyl-CoA(4-) + L-homoserine zwitterion  (intracellular)
   Genes: BMA3246

13. L-Homoserine:NAD+ oxidoreductase, EC 1.1.1.3
   H(+) + NADH(2-) + L-aspartate 4-semialdehyde ⇌ L-homoserine zwitterion + NAD(+)  (intracellular)
   Genes: BMA1385

14. L-homoserine:NADP+ oxidoreductase, EC 1.1.1.3
   H(+) + L-aspartate 4-semialdehyde + NADPH ⇌ L-homoserine zwitterion + NADP(+)  (intracellular)
   Genes: BMA1385

15. L-Aspartate-4-semialdehyde:NADP+ oxidoreductase (phosphorylating), EC 1.2.1.11
   H(+) + 4-phosphonato-L-aspartic acid(2-) + NADPH ⇌ L-aspartate 4-semialdehyde + NADP(+) + phosphate  (intracellular)
   Genes: BMAA1725

16. L-Serine hydro-lyase, EC 4.3.1.17
   2-aminoacrylic acid + H2O ⇌ L-serine  (intracellular)
   Genes: BMA2991

17. O3-Acetyl-L-serine acetate-lyase (adding hydrogen sulfide), EC 2.5.1.47, 2.5.1.48
   H(+) + S-sulfo-L-cysteine + acetate ⇌ trioxidosulfanidosulfate(1-) + O-acetyl-L-serine zwitterion  (intracellular)
   Genes: BMA0418

18. 3-Mercaptopyruvate:cyanide sulfurtransferase, EC 2.8.1.2
   pyruvate + trioxidosulfanidosulfate(1-) ⇌ 3-mercaptopyruvate + HSO(3)(-)  (intracellular)
   Genes: BMAA0325

19. O-acetyl-L-homoserine acetate-lyase (L-homocysteine forming), EC 2.5.1.49
   H(+) + thioredoxin + trioxidosulfanidosulfate(1-) + O-acetyl-L-homoserine zwitterion ⇌ homocysteine zwitterion + thioredoxin disulfide + acetate + HSO(3)(-)  (intracellular)
   Genes: BMAA1890

20. 5-Methyltetrahydrofolate:L-homocysteine S-methyltransferase, EC 2.1.1.13, 2.1.1.14
   L-methionine zwitterion + (6S)-5,6,7,8-tetrahydrofolate ⇌ homocysteine zwitterion + 5-methyltetrahydrofolate(2-)  (intracellular)
   Genes: BMA0467

21. Trimethylaminoacetate:L-homosysteine S-methyltransferase, EC 2.1.1.5
   homocysteine zwitterion + betaine ⇌ N,N-dimethylglycine zwitterion + L-methionine zwitterion  (intracellular)
   Genes: BMA0467

22. L-methionine methanethiol-lyase (deaminating;2-oxobutanoate-forming), EC 4.4.1.11
   H2O + L-methionine zwitterion ⇌ NH4(+) + 2-oxobutanoate + methanethiol  (intracellular)
   Genes: BMAA1317

23. L-Cystine L-Cysteine-lyase (deaminating), EC 4.4.1.1, 4.4.1.8
   H2O + L-cystine zwitterion ⇌ NH4(+) + pyruvate + 3-disulfanyl-L-alanine zwitterion  (intracellular)
   Genes: BMA1314

24. D-cysteine sulfide-lyase (deaminating; pyruvate-forming), EC 4.4.1.15
   H2O + D-cysteine zwitterion ⇌ H(+) + NH4(+) + pyruvate + hydrogen sulfide  (intracellular)
   Genes: BMA2137

25. L-Cysteine hydrogen-sulfide-lyase (deaminating; pyruvate-forming), EC 4.1.99.1, 4.4.1.1, 4.4.1.8
   H2O + L-cysteine zwitterion ⇌ H(+) + NH4(+) + pyruvate + hydrogen sulfide  (intracellular)
   Genes: BMA1314

26. L-Methionine:oxygen oxidoreductase (deaminating), EC 1.4.3.2
   H2O + dioxygen + L-methionine zwitterion ⇌ NH4(+) + hydrogen peroxide + 4-methylthio-2-oxobutanoate  (intracellular)
   Genes: BMAA0667 or BMAA0879

27. ATP:L-aspartate 4-phosphotransferase, EC 2.7.2.4
   ATP + L-aspartate(1-) ⇌ 4-phosphonato-L-aspartic acid(2-) + ADP  (intracellular)
   Genes: BMA1652

28. Methylthioadenosine methylthioribohydrolase, EC 3.2.2.16, 3.2.2.9
   adenine + 5-S-methyl-5-thio-alpha-D-ribofuranose ⇌ 5'-S-methyl-5'-thioadenosine + H2O  (intracellular)
   Genes: BMA0929

29. S-adenosylmethioninamine:putrescine 3-aminopropyltransferase, EC 2.5.1.16
   H(+) + spermidine(3+) + 5'-S-methyl-5'-thioadenosine ⇌ putrescine + S-adenosylmethioninaminium  (intracellular)
   Genes: BMA2470

30. S-adenosylmethioninamine:spermidine 3-aminopropyltransferase, EC 2.5.1.16, 2.5.1.22
   H(+) + 5'-S-methyl-5'-thioadenosine + spermine(4+) ⇌ spermidine(3+) + S-adenosylmethioninaminium  (intracellular)
   Genes: BMA2470

31. S-Adenosyl-L-homocysteine homocysteinylribohydrolase, EC 3.2.2.9
   adenine + S-(5-deoxy-D-ribos-5-yl)-L-homocysteine zwitterion ⇌ S-adenosyl-L-homocysteine + H2O  (intracellular)
   Genes: BMA0929